GCA_000018045.1 (dienerlab/2026_strain_course): folate transformations I
Organism: an organism or community that the file does not name
10 reactions and 8 genes.

1. 5-Methyltetrahydrofolate:L-homocysteine S-methyltransferase, EC 2.1.1.13
   Homocysteine + 5-Methyltetrahydrofolate → L-Methionine + Tetrahydrofolate  (cytosol)
   Genes: CP000822_1_3248

2. Formate:tetrahydrofolate ligase (ADP-forming), EC 6.3.4.3
   ATP + Formate + Tetrahydrofolate → Phosphate + ADP + 10-Formyltetrahydrofolate  (cytosol)

3. 10-Formyltetrahydrofolate amidohydrolase, EC 3.5.1.10
   H2O + 10-Formyltetrahydrofolate → H+ + Formate + Tetrahydrofolate  (cytosol)
   Genes: CP000822_1_1094

4. 5,10-Methylenetetrahydrofolate:glycine hydroxymethyltransferase, EC 2.1.2.1
   H2O + Glycine + 5-10-Methylenetetrahydrofolate ⇌ L-Serine + Tetrahydrofolate  (cytosol)
   Genes: CP000822_1_197

5. 5,10-methylenetetrahydromethanopterin:glycine hydroxymethyltransferase, EC 2.1.2.1
   L-Serine + H4MPT → H2O + Glycine + 5,10-Methylenetetrahydromethanopterin  (cytosol)
   Genes: CP000822_1_197 Closed in the default model.

6. glycine synthase, EC 1.4.4.2
   NAD + Glycine + Tetrahydrofolate → CO2 + NH3 + NADH + 5-10-Methylenetetrahydrofolate  (cytosol)
   Genes: CP000822_1_3544 or CP000822_1_3539

7. 5,10-methylenetetrahydrofolate:NADP+ oxidoreductase, EC 1.5.1.5
   NADP + 5-10-Methylenetetrahydrofolate ⇌ NADPH + 5-10-Methenyltetrahydrofolate  (cytosol)
   Genes: CP000822_1_2175

8. 5,10-Methenyltetrahydrofolate 5-hydrolase(decyclizing), EC 3.5.4.9
   H2O + 5-10-Methenyltetrahydrofolate ⇌ H+ + 10-Formyltetrahydrofolate  (cytosol)
   Genes: CP000822_1_2175

9. 5-Formyltetrahydrofolate cyclo-ligase (ADP-forming), EC 6.3.3.2
   ATP + 5-Formyltetrahydrofolate → Phosphate + ADP + 5-10-Methenyltetrahydrofolate  (cytosol)
   Genes: CP000822_1_3552

10. 5-methyltetrahydropteroyltri-L-glutamate:L-selenohomocysteine Se-methyltransferase, EC 2.1.1.13
   5-Methyltetrahydropteroyltri-L-glutamate + Selenohomocysteine ⇌ Tetrahydropteroyltri-L-glutamate + Selenomethionine  (cytosol)
   Genes: CP000822_1_140 or CP000822_1_3248